One subsystem of iE2348C_1286 (pascalaldo/bigg_models_data), a genome-scale metabolic model of an organism or community that the file does not name: 49 reactions and 92 genes.

- ADP [cytosol] + Phosphate [cytosol] + 4 H+ [periplasm] <-> H2O [cytosol] + 3 H+ [cytosol] + ATP [cytosol]. ATP synthase (four protons for one ATP) (periplasm) (EC 3.6.3.14), encoded by ((E2348C_4046 and E2348C_4047 and E2348C_4048) and (E2348C_4041 and E2348C_4042 and E2348C_4043 and E2348C_4044 and E2348C_4045) and E2348C_4049) or ((E2348C_4046 and E2348C_4047 and E2348C_4048) and (E2348C_4041 and E2348C_4042 and E2348C_4043 and E2348C_4044 and E2348C_4045)).
- L-Carnitine + gamma-butyrobetainyl-CoA <-> L-Carnitinyl-CoA + gamma-butyrobetaine in the cytosol. gamma-butyrobetainyl-CoA: carnitine CoA transferase (EC 2.8.3.21), encoded by E2348C_0039.
- L-Carnitinyl-CoA <-> D-carnitinyl-CoA in the cytosol. carnitine-CoA racemase (EC 5.1.1), encoded by E2348C_0037.
- L-Carnitine + crotonobetainyl-CoA <-> L-Carnitinyl-CoA + crotonobetaine in the cytosol. crotonobetainyl-CoA: carnitine CoA transferase (EC 2.8.3.21), encoded by E2348C_0039.
- L-Carnitinyl-CoA <-> H2O + crotonobetainyl-CoA in the cytosol. Carnityl-CoA dehydratse (EC 4.2.1.149), encoded by E2348C_0037.
- CoA + crotonobetaine + ATP -> ADP + Phosphate + crotonobetainyl-CoA in the cytosol. Crotonobetaine-CoA Ligase, encoded by E2348C_0038.
- L-Carnitine + CoA + ATP -> L-Carnitinyl-CoA + ADP + Phosphate in the cytosol. Carnitine-CoA Ligase, encoded by E2348C_0038.
- D-Carnitine + CoA + ATP -> ADP + Phosphate + D-carnitinyl-CoA in the cytosol. D-Carnitine-CoA Ligase, encoded by E2348C_0038.
- 2 H+ [cytosol] + Ubiquinol-8 [cytosol] + 0.5 O2 [cytosol] -> H2O [cytosol] + Ubiquinone-8 [cytosol] + 2 H+ [periplasm]. cytochrome oxidase bd (ubiquinol-8: 2 protons) (periplasm), encoded by (E2348C_0963 and E2348C_0964) or (E2348C_0616 and E2348C_0617).
- Ubiquinol-8 [cytosol] + 4 H+ [cytosol] + 0.5 O2 [cytosol] -> H2O [cytosol] + Ubiquinone-8 [cytosol] + 4 H+ [periplasm]. cytochrome oxidase bo3 (ubiquinol-8: 4 protons) (periplasm), encoded by E2348C_0364 and E2348C_0365 and E2348C_0366 and E2348C_0367.
- 2 H+ [cytosol] + Ubiquinone-8 [cytosol] + Formate [periplasm] -> H+ [periplasm] + Ubiquinol-8 [cytosol] + CO2 [periplasm]. formate dehydrogenase (quinone-8) (periplasm), encoded by (E2348C_4195 and E2348C_4196 and E2348C_1608) or (E2348C_1608 and E2348C_1609 and E2348C_1610).
- Glycerol 3-phosphate + Ubiquinone-8 -> Dihydroxyacetone phosphate + Ubiquinol-8 in the cytosol. glycerol-3-phosphate dehydrogenase (ubiquinone-8), encoded by (E2348C_2384 and E2348C_2385 and E2348C_2386) or E2348C_3670.
- H2O [periplasm] + Ubiquinone-8 [cytosol] + D-Glucose [periplasm] -> H+ [periplasm] + Ubiquinol-8 [cytosol] + D-Gluconate [periplasm]. Glucose dehydrogenase (ubiquinone-8 as acceptor) (periplasm), encoded by E2348C_0127 or E2348C_0788.
- 2 H+ [cytosol] + H2 [cytosol] + Ubiquinone-8 [cytosol] -> Ubiquinol-8 [cytosol] + 2 H+ [periplasm]. hydrogenase (ubiquinone-8: 2 protons) (periplasm), encoded by (E2348C_0957 and E2348C_0958 and E2348C_0959) or (E2348C_3281 and E2348C_3282 and E2348C_3283 and E2348C_3284) or (E2348C_2984 and E2348C_2985 and E2348C_2986 and E2348C_2987 and E2348C_2988 and E2348C_2989).
- L-Lactate + Ubiquinone-8 -> Pyruvate + Ubiquinol-8 in the cytosol. L-Lactate dehydrogenase (ubiquinone), encoded by E2348C_3854 or (E2348C_0268 and E2348C_0269 and E2348C_0270).
- H2O + Pyruvate + Ubiquinone-8 -> Acetate + Ubiquinol-8 + CO2 in the cytosol. pyruvate oxidase, encoded by E2348C_0868.
- D-Lactate + Ubiquinone-8 -> Ubiquinol-8 + Pyruvate in the cytosol. D-lactate dehydrogenase, encoded by E2348C_2280.
- 4 H+ [cytosol] + Ubiquinone-8 [cytosol] + NADH [cytosol] -> Ubiquinol-8 [cytosol] + 3 H+ [periplasm] + NAD+ [cytosol]. NADH dehydrogenase (ubiquinone-8 & 3 protons) (periplasm) (EC 1.6.5.3), encoded by E2348C_2416 and E2348C_2417 and E2348C_2418 and E2348C_2419 and E2348C_2420 and E2348C_2421 and E2348C_2422 and E2348C_2423 and E2348C_2424 and E2348C_2425 and E2348C_2426 and E2348C_2427 and E2348C_2428.
- H+ + Ubiquinone-8 + NADH -> Ubiquinol-8 + NAD+ in the cytosol. NADH dehydrogenase (ubiquinone-8 ), encoded by E2348C_1201.
- H+ + Ubiquinone-8 + NADPH -> Ubiquinol-8 + NADP+ in the cytosol. NADPH Quinone Reductase (Ubiquinone-8), encoded by E2348C_3317.
- NADPH + NAD+ -> NADP+ + NADH in the cytosol. NAD transhydrogenase (EC 1.6.1.1, 1.6.1.2, 1.6.1.3), encoded by E2348C_4276 or (E2348C_1687 and E2348C_1688).
- Ubiquinol-8 [cytosol] + Nitrate [cytosol] + 2 H+ [cytosol] -> Nitrite [cytosol] + Ubiquinone-8 [cytosol] + H2O [cytosol] + 2 H+ [periplasm]. Nitrate reductase (Ubiquinol-8) (periplasm), encoded by (E2348C_1602 and E2348C_1603 and E2348C_1349 and E2348C_1348) or (E2348C_1348 and E2348C_1349 and E2348C_1350 and E2348C_1351).
- Nitrite + 3 NADH + 5 H+ -> 2 H2O + Ammonium + 3 NAD+ in the cytosol. nitrite Reductase (NADH) (EC 1.7.1.15, 1.7.1.4), encoded by E2348C_3615 and E2348C_3616.
- Diphosphate + ATP <-> ADP + Inorganic triphosphate in the cytosol. polyphosphate kinase, encoded by E2348C_2726.
- ATP + Phosphate <-> ADP + Diphosphate in the cytosol. polyphosphate kinase, encoded by E2348C_2726.
- Ubiquinol-8 + 2 O2 -> 2 Superoxide anion + 2 H+ + Ubiquinone-8 in the cytosol. quinol monooxygenase (Ubiquinol-8), encoded by E2348C_3318.
- Ubiquinone-8 + Succinate -> Ubiquinol-8 + Fumarate in the cytosol. succinate dehydrogenase (irreversible), encoded by E2348C_0601 and E2348C_0602 and E2348C_0603 and E2348C_0604.
- 2 H+ [periplasm] + NADP+ [cytosol] + NADH [cytosol] -> 2 H+ [cytosol] + NADPH [cytosol] + NAD+ [cytosol]. NAD(P) transhydrogenase (periplasm) (EC 1.6.1.1), encoded by E2348C_1687 and E2348C_1688.
- H+ + Oxidized thioredoxin + NADPH -> Reduced thioredoxin + NADP+ in the cytosol. thioredoxin reductase (NADPH) (EC 1.6.4.5, 1.8.1.9), encoded by (E2348C_4081 and E2348C_0884) or (E2348C_0884 and E2348C_2859).
- 0.5 O2 [cytosol] + 2 H+ [cytosol] + Menaquinol 8 [cytosol] -> H2O [cytosol] + Menaquinone 8 [cytosol] + 2 H+ [periplasm]. cytochrome oxidase bd (menaquinol-8: 2 protons) (periplasm), encoded by E2348C_0963 and E2348C_0964.
- 2 H+ [cytosol] + Menaquinone 8 [cytosol] + Formate [periplasm] -> Menaquinol 8 [cytosol] + CO2 [periplasm] + H+ [periplasm]. Formate Dehydrogenase (menaquinone-8) (periplasm), encoded by (E2348C_1608 and E2348C_1609 and E2348C_1610) or (E2348C_4195 and E2348C_4196 and E2348C_1608).
- Dimethyl sulfoxide + Menaquinol 8 -> H2O + Dimethyl sulfide + Menaquinone 8 in the cytosol. Dimethyl sulfoxide reductase (Menaquinol 8), encoded by E2348C_1671 and E2348C_167 and E2348C_1673 and E2348C_1674.
- Menaquinone 8 + Glycerol 3-phosphate -> Menaquinol 8 + Dihydroxyacetone phosphate in the cytosol. glycerol-3-phosphate dehydrogenase (menaquinone-8), encoded by E2348C_2384 and E2348C_2385 and E2348C_2386.
- Nitrate [cytosol] + 2 H+ [cytosol] + Menaquinol 8 [cytosol] -> Nitrite [cytosol] + H2O [cytosol] + Menaquinone 8 [cytosol] + 2 H+ [periplasm]. Nitrate reductase (Menaquinol-8) (periplasm), encoded by (E2348C_1602 and E2348C_1603 and E2348C_1349 and E2348C_1348) or (E2348C_1348 and E2348C_1349 and E2348C_1350 and E2348C_1351).
- 2 H+ [cytosol] + H2 [cytosol] + Menaquinone 8 [cytosol] -> Menaquinol 8 [cytosol] + 2 H+ [periplasm]. Hydrogenase (menaquinone8: 2 protons) (periplasm), encoded by (E2348C_0957 and E2348C_0958 and E2348C_0959) or (E2348C_3281 and E2348C_3282 and E2348C_3283 and E2348C_3284).
- 2 O2 + Menaquinol 8 -> 2 Superoxide anion + 2 H+ + Menaquinone 8 in the cytosol. quinol monooxygenase (menaquinol 8), encoded by E2348C_3318.
- Menaquinone 8 + L-Lactate -> Menaquinol 8 + Pyruvate in the cytosol. L-Lactate dehydrogenase (menaquinone), encoded by E2348C_3854 or (E2348C_0268 and E2348C_0269 and E2348C_0270).
- H+ + Menaquinol 8 + Trimethylamine N-oxide -> H2O + Menaquinone 8 + trimethylamine in the cytosol. Trimethylamine N-oxide reductase (menaquinol 8), encoded by E2348C_1671 and E2348C_1672 and E2348C_1673 and E2348C_1674.
- H+ + Menaquinone 8 + NADH -> Menaquinol 8 + NAD+ in the cytosol. NADH dehydrogenase (menaquinone-8 & 0 protons), encoded by E2348C_1201.
- Menaquinol 8 [cytosol] + Trimethylamine N-oxide [periplasm] + H+ [periplasm] -> H2O [periplasm] + Menaquinone 8 [cytosol] + trimethylamine [periplasm]. Trimethylamine N-oxide reductase (menaquinol 8) (periplasm), encoded by E2348C_1047 and E2348C_1048.
- 4 H+ [cytosol] + Menaquinone 8 [cytosol] + NADH [cytosol] -> Menaquinol 8 [cytosol] + 3 H+ [periplasm] + NAD+ [cytosol]. NADH dehydrogenase (menaquinone-8 & 3 protons) (periplasm) (EC 1.6.5.3), encoded by E2348C_2416 and E2348C_2417 and E2348C_2418 and E2348C_2419 and E2348C_2420 and E2348C_2421 and E2348C_2422 and E2348C_2423 and E2348C_2424 and E2348C_2425 and E2348C_2426 and E2348C_2427 and E2348C_2428.
- Dimethyl sulfoxide [periplasm] + Menaquinol 8 [cytosol] -> H2O [periplasm] + Dimethyl sulfide [periplasm] + Menaquinone 8 [cytosol]. Dimethyl sulfoxide reductase (Menaquinol 8) (periplasm), no gene assigned.
- H+ + Menaquinone 8 + NADPH -> Menaquinol 8 + NADP+ in the cytosol. NADPH Quinone Reductase (Menaquinone-8), encoded by E2348C_3317.
- 2-Demethylmenaquinone 8 + Glycerol 3-phosphate -> 2-Demethylmenaquinol 8 + Dihydroxyacetone phosphate in the cytosol. glycerol-3-phosphate dehydrogenase (demethylmenaquinone-8) (EC 1.1.99.5), encoded by E2348C_2384 and E2348C_2385 and E2348C_2386.
- 2-Demethylmenaquinol 8 [cytosol] + Trimethylamine N-oxide [periplasm] + H+ [periplasm] -> 2-Demethylmenaquinone 8 [cytosol] + H2O [periplasm] + trimethylamine [periplasm]. Trimethylamine N-oxide reductase (demethylmenaquinol 8) (periplasm), encoded by E2348C_1047 and E2348C_1048.
- 2 H+ [cytosol] + 2-Demethylmenaquinone 8 [cytosol] + H2 [cytosol] -> 2-Demethylmenaquinol 8 [cytosol] + 2 H+ [periplasm]. Hydrogenase (Demethylmenaquinone-8: 2 protons) (periplasm) (EC 1.18.99.1), encoded by (E2348C_0957 and E2348C_0958 and E2348C_0959) or (E2348C_3281 and E2348C_3282 and E2348C_3283 and E2348C_3284).
- 4 H+ [cytosol] + 2-Demethylmenaquinone 8 [cytosol] + NADH [cytosol] -> 2-Demethylmenaquinol 8 [cytosol] + 3 H+ [periplasm] + NAD+ [cytosol]. NADH dehydrogenase (demethylmenaquinone-8 & 3 protons) (periplasm) (EC 1.6.5.3), encoded by E2348C_2416 and E2348C_2417 and E2348C_2418 and E2348C_2419 and E2348C_2420 and E2348C_2421 and E2348C_2422 and E2348C_2423 and E2348C_2424 and E2348C_2425 and E2348C_2426 and E2348C_2427 and E2348C_2428.
- 2-Demethylmenaquinone 8 + H+ + NADH -> 2-Demethylmenaquinol 8 + NAD+ in the cytosol. NADH dehydrogenase (demethylmenaquinone-8 & 0 protons), encoded by E2348C_1201.
- 2-Demethylmenaquinone 8 + H+ + NADPH -> 2-Demethylmenaquinol 8 + NADP+ in the cytosol. NADPH Quinone Reductase (2-Demethylmenaquinone-8), encoded by E2348C_3317.

Genes: E2348C_4046, E2348C_4047, E2348C_4048, E2348C_4041, E2348C_4042, E2348C_4043, E2348C_4044, E2348C_4045, E2348C_4049, E2348C_0039, E2348C_0038, E2348C_0037, E2348C_0963, E2348C_0964, E2348C_0616, E2348C_0617, E2348C_0364, E2348C_0365, E2348C_0366, E2348C_0367, E2348C_1671, E2348C_167, E2348C_1673, E2348C_1674, E2348C_4195, E2348C_4196, E2348C_1608, E2348C_1609, E2348C_1610, E2348C_2384, E2348C_2385, E2348C_2386, E2348C_3670, E2348C_0127, E2348C_0788, E2348C_0957, E2348C_0958, E2348C_0959, E2348C_3281, E2348C_3282, E2348C_3283, E2348C_3284, E2348C_2984, E2348C_2985, E2348C_2986, E2348C_2987, E2348C_2988, E2348C_2989, E2348C_3854, E2348C_0268, E2348C_0269, E2348C_0270, E2348C_2280, E2348C_1201, E2348C_2416, E2348C_2417, E2348C_2418, E2348C_2419, E2348C_2420, E2348C_2421, E2348C_2422, E2348C_2423, E2348C_2424, E2348C_2425, E2348C_2426, E2348C_2427, E2348C_2428, E2348C_3317, E2348C_4276, E2348C_1687, E2348C_1688, E2348C_1602, E2348C_1603, E2348C_1349, E2348C_1348, E2348C_1350, E2348C_1351, E2348C_3615, E2348C_3616, E2348C_0868, E2348C_2726, E2348C_3318, E2348C_0601, E2348C_0602, E2348C_0603, E2348C_0604, E2348C_1672, E2348C_1047, E2348C_1048, E2348C_4081, E2348C_0884, E2348C_2859

Subsystem: Oxidative Phosphorylation